AGORA2 Escherichia coli STEC C165 02: Plant polysaccharide degradation
Organism: Escherichia coli STEC C165 02
3 reactions and 1 gene.

1. a-galactosidase (melibiose), EC 3.2.1.22
   H2O + Melibiose -> D-Galactose + D-glucose  (cytosol)
   Genes: BD21_RS01240

2. a-galactosidase (stachyose), EC 3.2.1.22
   H2O + Stachyose <-> D-Galactose + Raffinose  (cytosol)
   Genes: BD21_RS01240

3. Raffinose galactohydrolase, EC 3.2.1.22
   H2O + Raffinose -> D-Galactose + Sucrose  (cytosol)
   Genes: BD21_RS01240